Pathway: Methane metabolism - Yersinia pseudotuberculosis MD67
KEGG pathway ypu00680
Organism: Yersinia pseudotuberculosis MD67 (Prokaryotes > Bacteria > Enterobacteria > Yersinia)
Derived from the reference map by orthology, which does not show that the pathway is active here.
Class: Metabolism > Energy metabolism

Methane is metabolized principally by methanotrophs and methanogens in the global carbon cycle. Methanotrophs consume methane as the only source of carbon, while methanogens produce methane as a metabolic byproduct. Methylotrophs, which are microorganisms that can obtain energy for growth by oxidizing one-carbon compounds, such as methanol and methane, are situated between methanotrophs and methanogens. Methanogens can obtain energy for growth by converting a limited number of substrates to methane under anaerobic conditions. Three types of methanogenic pathways are known: CO2 to methane, methanol to methane, and acetate to methane. Methanogens use 2-mercaptoethanesulfonate (CoM; coenzyme M) as the terminal methyl carrier in methanogenesis and have four enzymes for CoM biosynthesis. Coenzyme B-Coenzyme M heterodisulfide reductase (Hdr), requiring for the final reaction steps of methanogenic pathway, is divided into two types: cytoplasmic HdrABC in most methanogens and membrane-bound HdrED in Methanosarcina species. In methanotrophs and methyltrophs methane is oxidized to form formaldehyde, which is at the diverging point for further oxidation to CO2 for energy source and assimilation for biosynthesis. There are three pathways that convert formaldehyde to C2 or C3 compounds: serine pathway, ribulose monophosphate pathway, and xylulose monophosphate pathway. The first two pathways are found in prokaryotes and the third is found in yeast. As a special case of methylotrophs, various amines can be used as carbon sources in trimethylamine metabolism.

Serine biosynthesis, glycerate-3P => serine (module M00020, complete in this genome):
Step 1: 3-Phospho-D-glycerate => 3-Phosphonooxypyruvate. 3-Phospho-D-glycerate + NAD+ <=> 3-Phosphonooxypyruvate + NADH + H+ (R01513, EC 1.1.1.95). Catalysed by D-3-phosphoglycerate dehydrogenase / 2-oxoglutarate reductase: serA (BZ21_2474), BZ21_594.
Step 2: 3-Phosphonooxypyruvate => O-Phospho-L-serine. O-Phospho-L-serine + 2-Oxoglutarate <=> 3-Phosphonooxypyruvate + L-Glutamate (R04173, EC 2.6.1.52). Catalysed by phosphoserine aminotransferase: serC (BZ21_691).
Step 3: O-Phospho-L-serine => L-Serine. O-Phospho-L-serine + H2O <=> L-Serine + Orthophosphate (R00582, EC 3.1.3.3). Catalysed by phosphoserine phosphatase: serB (BZ21_3966).

Formaldehyde assimilation, xylulose monophosphate pathway (module M00344, partly present):
Step 1: Formaldehyde => Glycerone. Reaction R01440. No gene is listed for this step.
Step 2: Glycerone => Glycerone phosphate. Reaction R01011. No gene is listed for this step.
Step 3: Glycerone phosphate <=> D-Fructose 1,6-bisphosphate. D-Fructose 1,6-bisphosphate <=> Glycerone phosphate + D-Glyceraldehyde 3-phosphate (R01068, EC 4.1.2.13). Catalysed by fructose-bisphosphate aldolase, class II: fbaA (BZ21_2480), BZ21_3140.
Step 4: D-Fructose 1,6-bisphosphate => D-Fructose 6-phosphate. D-Fructose 1,6-bisphosphate + H2O <=> D-Fructose 6-phosphate + Orthophosphate (R00762, EC 3.1.3.11). Catalysed by fructose-1,6-bisphosphatase II: glpX (BZ21_3428); fructose-1,6-bisphosphatase I: BZ21_3830.

Further reactions:
- Glycine => L-Serine. 5,10-Methylenetetrahydrofolate + Glycine + H2O <=> Tetrahydrofolate + L-Serine (R00945, EC 2.1.2.1). Catalysed by glycine hydroxymethyltransferase: BZ21_2170.
- 2-Phospho-D-glycerate <=> Phosphoenolpyruvate. 2-Phospho-D-glycerate <=> Phosphoenolpyruvate + H2O (R00658, EC 4.2.1.11). Catalysed by enolase 1/2/3: eno (BZ21_4138).
- Phosphoenolpyruvate => Oxaloacetate. Orthophosphate + Oxaloacetate <=> H2O + Phosphoenolpyruvate + CO2 (R00345, EC 4.1.1.31). Catalysed by phosphoenolpyruvate carboxylase: BZ21_3450.
- Oxaloacetate => (S)-Malate. (S)-Malate + NAD+ <=> Oxaloacetate + NADH + H+ (R00342, EC 1.1.1.37). Catalysed by malate dehydrogenase: mdh (BZ21_3834).
- Acetate <=> Acetyl phosphate. ATP + Acetate <=> ADP + Acetyl phosphate (R00315, EC 2.7.2.1). Catalysed by acetate kinase: ackA (BZ21_1892).
- Acetyl phosphate <=> Acetyl-CoA. Acetyl-CoA + Orthophosphate <=> CoA + Acetyl phosphate (R00230, EC 2.3.1.8). Catalysed by phosphate acetyltransferase: pta (BZ21_1893).
- Acetate <=> Acetyl-CoA. ATP + Acetate + CoA <=> AMP + Diphosphate + Acetyl-CoA (R00235, EC 6.2.1.1). Catalysed by acetyl-CoA synthetase: acs (BZ21_3680).
- (2R)-3-Sulfolactate => 3-Sulfopyruvate. (2R)-3-Sulfolactate + NAD+ <=> 3-Sulfopyruvate + NADH + H+ (R07136, EC 1.1.1.37). Catalysed by malate dehydrogenase: mdh.
- D-Fructose 6-phosphate => D-Fructose 1,6-bisphosphate. ATP + D-Fructose 6-phosphate <=> ADP + D-Fructose 1,6-bisphosphate (R00756, EC 2.7.1.11). Catalysed by 6-phosphofructokinase 1: pfkA (BZ21_3416).
- L-Serine => 5,10-Methylenetetrahydromethanopterin. L-Serine + 5,6,7,8-Tetrahydromethanopterin <=> 5,10-Methylenetetrahydromethanopterin + Glycine + H2O (R09099, EC 2.1.2.1). Catalysed by glycine hydroxymethyltransferase: BZ21_2170.
- 2-Phospho-D-glycerate <=> 3-Phospho-D-glycerate (R01518, EC 5.4.2.11, 5.4.2.12). Catalysed by 2,3-bisphosphoglycerate-dependent phosphoglycerate mutase: gpmA (BZ21_427); 2,3-bisphosphoglycerate-independent phosphoglycerate mutase: gpmI (BZ21_3403); 2,3-bisphosphoglycerate-dependent phosphoglycerate mutase: BZ21_3979.
- Formate => CO2. Formate + NAD+ <=> H+ + CO2 + NADH (R00519, EC 1.17.1.9). Catalysed by formate dehydrogenase major subunit: BZ21_3285, fdnG (BZ21_3286); formate dehydrogenase iron-sulfur subunit: fdxH (BZ21_3287); formate dehydrogenase subunit gamma: BZ21_3288.
- CO2 => Formate. CO2 + Hydrogen <=> Formate (R12754, EC 1.17.98.5). Catalysed by formate dehydrogenase (hydrogenase) / hydrogen-dependent carbon dioxide reductase: BZ21_3768.
- Pyruvate => Phosphoenolpyruvate. ATP + Pyruvate + H2O <=> AMP + Phosphoenolpyruvate + Orthophosphate (R00199, EC 2.7.9.2). Catalysed by pyruvate, water dikinase: ppsA (BZ21_1606).
- S-(Hydroxymethyl)glutathione => S-Formylglutathione. S-(Hydroxymethyl)glutathione + NAD+ <=> S-Formylglutathione + NADH + H+ (R06983, EC 1.1.1.284). Catalysed by S-(hydroxymethyl)glutathione dehydrogenase / alcohol dehydrogenase: BZ21_855.
- S-Formylglutathione => Formate. S-Formylglutathione + H2O <=> Formate + Glutathione (R00527, EC 3.1.2.12). Catalysed by S-formylglutathione hydrolase: fghA (BZ21_854).
- 5,6,7,8-Tetrahydromethanopterin + Formaldehyde => 5,10-Methylenetetrahydromethanopterin. 5,6,7,8-Tetrahydromethanopterin + Formaldehyde <=> 5,10-Methylenetetrahydromethanopterin + H2O (R08058, EC 4.2.1.147). Catalysed by 5,6,7,8-tetrahydromethanopterin hydro-lyase: fae (BZ21_1799).

Compounds on the reference map, across all species:
CO2; Pyruvate; Acetyl-CoA; Acetate; Oxaloacetate; Glycine; Glyoxylate; Formate; L-Serine; Formaldehyde; Phosphoenolpyruvate; L-Tyrosine; D-Fructose 6-phosphate; Tetrahydrofolate; Glycerone phosphate; D-Glyceraldehyde 3-phosphate; Methanol; 5,10-Methylenetetrahydrofolate; (S)-Malate; Hydroxypyruvate; Glycerone; 3-Phospho-D-glycerate; D-Ribulose 5-phosphate; Methylamine; Acetyl phosphate; D-Xylulose 5-phosphate; CO; D-Glycerate; 2-Oxoadipate; D-Fructose 1,6-bisphosphate; Tyramine; Dimethylamine; Trimethylamine; Sulfoacetaldehyde; 2-Phospho-D-glycerate; Methanofuran; Coenzyme F420; Formylmethanofuran; O-Phospho-L-serine; S-Formylglutathione; N-Methyl-L-glutamate; Reduced coenzyme F420; Trimethylamine N-oxide; 5,6,7,8-Tetrahydromethanopterin; 5-Formyl-5,6,7,8-tetrahydromethanopterin; Methane; 3-Phosphonooxypyruvate; Coenzyme M; 2-(Methylthio)ethanesulfonate; 5,10-Methenyltetrahydromethanopterin; L-Malyl-CoA; 5,10-Methylenetetrahydromethanopterin; 5-Methyl-5,6,7,8-tetrahydromethanopterin; Coenzyme B; 5-Amino-6-(1-D-ribitylamino)uracil; Coenzyme M 7-mercaptoheptanoylthreonine-phosphate heterodisulfide; 3-Sulfopyruvate; D-arabino-Hex-3-ulose 6-phosphate; (2R)-O-Phospho-3-sulfolactate; (2R)-3-Sulfolactate; S-(Hydroxymethyl)glutathione; (R)-(Homo)2-citrate; 2-Oxopimelate; 2-Oxosuberate; 7-Oxoheptanoic acid; 7-Mercaptoheptanoic acid; 7-Mercaptoheptanoylthreonine; (-)-threo-Iso(homo)2-citrate; (R)-(Homo)3-citrate; (-)-threo-Iso(homo)3-citrate; 5-Methyl-H4SPT; Tetrahydrosarcinapterin; Coenzyme F420-3; Coenzyme F420-1; Coenzyme F420-0; 7,8-Didemethyl-8-hydroxy-5-deazariboflavin; (2S)-Lactyl-2-diphospho-5'-guanosine; (2S)-2-Phospholactate; cis-(Homo)2-aconitate; cis-(Homo)3-aconitate; gamma-Glutamyltyramine; (5-Formylfuran-3-yl)methyl phosphate; [5-(Aminomethyl)furan-3-yl]methyl phosphate; [5-(Aminomethyl)furan-3-yl]methyl diphosphate; (4-{4-[2-(gamma-L-Glutamylamino)ethyl]phenoxymethyl}furan-2-yl)methanamine; 5-Amino-5-(4-hydroxybenzyl)-6-(D-ribitylimino)-5,6-dihydrouracil; Dehydro coenzyme F420-0; Enolpyruvoyl-2-diphospho-5'-guanosine

Modules complete in this genome:
- Serine biosynthesis, glycerate-3P => serine (M00020)

Related pathways:
- Glycolysis / Gluconeogenesis; Pentose phosphate pathway; Glycine, serine and threonine metabolism; Lysine biosynthesis; Glyoxylate and dicarboxylate metabolism; Other carbon fixation pathways; Riboflavin metabolism; Folate biosynthesis; Nitrogen metabolism; Sulfur metabolism
